SRR9206106.asm1 (Gibbons-Lab/2021_microbiome_course_data): Valine, leucine, and isoleucine metabolism
Organism: an organism or community that the file does not name
22 reactions and 19 genes.
The model file names no subsystems; reactions are grouped by the subsystem or pathway that their identifiers have in BiGG, VMH, KEGG or MetaCyc, so a group may be only a fragment of its pathway.

1. 3-hydroxyisobutyryl-CoA hydrolase (3HBCOAHL), EC 3.1.2.4
   (S)-3-Hydroxyisobutyryl-CoA + H2O → 3-Hydroxy-2-methylpropanoate + CoA + H+  (cytosol)

2. 3-hydroxyisobutyrate dehydrogenase (HIBDkt), EC 1.1.1.35
   3-Hydroxy-2-methylpropanoate + NAD+ → H+ + (S)-Methylmalonate semialdehyde + NADH  (cytosol)

3. L 3 aminoisobutyrate transaminase (3AIBT2)
   L-Alanine + (S)-Methylmalonate semialdehyde ⇌ L-3-Amino-isobutanoate + Pyruvate  (cytosol)
   Genes: k141_106_74

4. 2-aceto-2-hydroxybutanoate synthase (ACHBS), EC 2.2.1.6
   2-Oxobutanoate + H+ + Pyruvate → (S)-2-Aceto-2-hydroxybutanoate + CO2  (cytosol)
   Genes: k141_85_96 or k141_9_43 or (k141_10_71 and k141_85_96) or (k141_10_71 and k141_9_43)

5. Ketol-acid reductoisomerase (2-Acetolactate) (KARA2), EC 1.1.1.86
   (S)-2-Aceto-2-hydroxybutanoate + H+ + NADPH ⇌ (R)-2,3-Dihydroxy-3-methylpentanoate + NADP+  (cytosol)
   Genes: k141_85_100

6. Dihydroxy-acid dehydratase (2,3-dihydroxy-3-methylpentanoate) (DHAD2), EC 4.2.1.9
   (R)-2,3-Dihydroxy-3-methylpentanoate → (S)-3-Methyl-2-oxopentanoate + H2O  (cytosol)
   Genes: k141_85_95

7. Isoleucine transaminase (ILETA), EC 2.6.1.42
   2-Oxoglutarate + L-Isoleucine ⇌ (S)-3-Methyl-2-oxopentanoate + L-Glutamate  (cytosol)
   Genes: k141_110_50

8. Leucine transaminase (LEUTA), EC 2.6.1.42, 2.6.1.6, 2.6.1.67
   2-Oxoglutarate + L-Leucine ⇌ 4-Methyl-2-oxopentanoate + L-Glutamate  (cytosol)
   Genes: k141_110_50

9. Valine transaminase (VALTA), EC 2.6.1.42, 2.6.1.6
   2-Oxoglutarate + L-Valine ⇌ 3-Methyl-2-oxobutanoate + L-Glutamate  (cytosol)
   Genes: k141_105_50 or k141_110_50

10. 2-isopropylmalate synthase (IPPS), EC 2.3.3.13
   3-Methyl-2-oxobutanoate + Acetyl-CoA + H2O → 3-Carboxy-3-hydroxy-4-methylpentanoate + CoA + H+  (cytosol)
   Genes: k141_9_90 or k141_9_94

11. 2-isopropylmalate hydratase (IPPMIb), EC 4.2.1.33
   2-Isopropylmaleate + H2O ⇌ 3-Carboxy-3-hydroxy-4-methylpentanoate  (cytosol)
   Genes: k141_9_91 or k141_9_93 or (k141_9_91 and k141_9_93)

12. Acetolactate synthase (ACLS), EC 2.2.1.6
   H+ + 2 Pyruvate → (S)-2-Acetolactate + CO2  (cytosol)
   Genes: k141_85_96 or k141_9_43 or (k141_10_71 and k141_85_96) or (k141_10_71 and k141_9_43)

13. Ketol-acid reductoisomerase (2,3-dihydroxy-3-methylbutanoate) (KARA1), EC 1.1.1.383, 1.1.1.86
   (R)-2,3-Dihydroxy-3-methylbutanoate + NADP+ ⇌ (S)-2-Acetolactate + H+ + NADPH  (cytosol)
   Genes: k141_85_100

14. Acyl CoA dehydrogenase  isobutyryl CoA (ACOADH2), EC 1.3.99.2
   2 Isobutyryl-CoA + O2 → 2 2-Methylprop-2-enoyl-CoA + 2 H2O  (cytosol)
   Genes: k141_9_29

15. Dihydroxy-acid dehydratase (2,3-dihydroxy-3-methylbutanoate) (DHAD1), EC 4.2.1.9
   (R)-2,3-Dihydroxy-3-methylbutanoate → 3-Methyl-2-oxobutanoate + H2O  (cytosol)
   Genes: k141_85_95

16. IBHH
   2 methylbutyraldehyde + NADH ⇌ H+ + Isobutanol + NAD+  (cytosol)
   Genes: k141_28_16

17. 3-isopropylmalate dehydrogenase (IPMD), EC 1.1.1.85
   3-Carboxy-2-hydroxy-4-methylpentanoate + NAD+ → 3-Carboxy-4-methyl-2-oxopentanoate + H+ + NADH  (cytosol)
   Genes: k141_85_104 or k141_9_89

18. 2-Oxo-4-methyl-3-carboxypentanoate decarboxylation (OMCDC), EC 1.1.1.85
   3-Carboxy-4-methyl-2-oxopentanoate + H+ → 4-Methyl-2-oxopentanoate + CO2  (cytosol)
   Genes: k141_85_104 or k141_9_89 (can also be spontaneous)

19. 3-isopropylmalate dehydratase (IPPMIa), EC 4.2.1.33
   3-Carboxy-2-hydroxy-4-methylpentanoate ⇌ 2-Isopropylmaleate + H2O  (cytosol)
   Genes: k141_9_91 or k141_9_93 or (k141_9_91 and k141_9_93)

20. Isovaleryl CoA synthetase (IVCS)
   3-Methylbutanoic acid + ATP + CoA → AMP + Isovaleryl-CoA + Diphosphate  (cytosol)
   Genes: k141_40_121

21. L-threonine deaminase (THRD_L), EC 4.3.1.19
   L-Threonine → 2-Oxobutanoate + Ammonium  (cytosol)
   Genes: k141_10_113 or k141_85_96 or k141_92_54

22. Isoleucine biosynthesi step i (ilvg)
   2-Oxobutanoate + Hydroxy ethyl Thiamin diphosphate → (S)-2-Aceto-2-hydroxybutanoate + Thiamine diphosphate  (cytosol)
   Genes: k141_85_96

Genes: k141_106_74, k141_85_96, k141_9_43, k141_10_71, k141_9_29, k141_85_95, k141_28_16, k141_110_50, k141_85_104, k141_9_89, k141_9_91, k141_9_93, k141_9_90, k141_9_94, k141_40_121, k141_85_100, k141_10_113, k141_92_54, k141_105_50